One subsystem of Lactobacillus taiwanensis strain 111m (Tjmoutinho/Lactobacillus), a genome-scale metabolic model of Lactobacillus taiwanensis: 7 reactions and 2 genes.
The model file names no subsystems; reactions are grouped by the subsystem or pathway that their identifiers have in BiGG, VMH, KEGG or MetaCyc, so a group may be only a fragment of its pathway.

1. L-Tyrosine:2-oxoglutarate aminotransferase, EC 2.6.1.1, 2.6.1.5, 2.6.1.57
   2-Oxoglutarate + L-Tyrosine <-> L-Glutamate + p-hydroxyphenylpyruvate  (cytosol)
   Genes: 508451_._18_._peg_._1885 or 508451_._18_._peg_._1886

2. rxn03397_c, EC 2.1.1.201
   S-Adenosyl-L-methionine + 2-Octaprenyl-6-methoxy-1,4-benzoquinone -> S-Adenosyl-homocysteine + H+ + 2-Octaprenyl-3-methyl-6-methoxy-1,4-benzoquinone  (cytosol)

3. 2-Octaprenyl-3-methyl-6-methoxy-1,4-benzoquinone ,NADPH2:oxygen oxidoreductase, EC 1.14.13.-
   NADPH + O2 + H+ + 2-Octaprenyl-3-methyl-6-methoxy-1,4-benzoquinone -> H2O + NADP + 2-Octaprenyl-3-methyl-5-hydroxy-6-methoxy-1,4-benzoquinone  (cytosol)

4. 3-demethylubiquinone-9 3-o-methyltransferase, EC 2.1.1.64
   S-Adenosyl-L-methionine + 2-Octaprenyl-3-methyl-5-hydroxy-6-methoxy-1,4-benzoquinone -> S-Adenosyl-homocysteine + H+ + Ubiquinone-8  (cytosol)

5. all-trans-octaprenyl-diphosphate:4-hydroxybenzoate 3-octaprenyltransferase, EC 2.5.1.-, 2.5.1.39
   4-Hydroxybenzoate + Farnesylfarnesylgeraniol -> PPi + H+ + 3-Octaprenyl-4-hydroxybenzoate  (cytosol)

6. 3-octaprenyl-4-hydroxybenzoate carboxy-lyase, EC 4.1.1.-
   H+ + 3-Octaprenyl-4-hydroxybenzoate -> CO2 + 2-Octaprenylphenol  (cytosol)

7. S-adenosyl-L-methionine:3-(all-trans-octaprenyl)benzene-1,2-diol 2-O-methyltransferase, EC 2.1.1.222
   S-Adenosyl-L-methionine + 2-Octaprenyl-6-hydroxyphenol -> S-Adenosyl-homocysteine + H+ + 2-Octaprenyl-6-methoxyphenol  (cytosol)

Subsystem: Ubiquinone and other terpenoid-quinone biosynthesis